Purine catabolism in Enterococcus faecium LCT EF258
Subsystem of AGORA2 Enterococcus faecium LCT EF258, a genome-scale metabolic model of Enterococcus faecium LCT EF258, version 2.01. It holds 13 reactions and 19 genes.

reaction | equation | compartment | EC | gene rule | PMID
5aizc decarboxylase | 5-amino-1-(5-phospho-D-ribosyl)imidazole-4-carboxylate + H+ => 5-amino-1-(5-phospho-D-ribosyl)imidazole + CO2 | cytosol | 4.1.1.21 | (D449_RS0106305 and D449_RS0106300) or D449_RS0106305 or D449_RS0106300 or (tdc [WP_002286400.1] or WP_002292510.1) | -
5-Hydroxyisourate amidohydrolase | 5-Hydroxyisourate + H2O <=> 5-Hydroxy-2-oxo-4-ureido-2,5-dihydro-1H-imidazole-5-carboxylate + H+ | cytosol | - | WP_002335695.1 or D449_RS0107050 or WP_002335577.1 or WP_002291135.1 | -
adenosine hydrolase | Adenosine + H2O => Adenine + D-ribose | cytosol | 3.2.2.8 | WP_002292807.1 | -
Purine-Nucleoside Phosphorylase (Deoxyadenosine) | 2-deoxyadenosine + phosphate <=> 2-Deoxy-D-ribose 1-phosphate + Adenine | cytosol | 2.4.2.1 | (D449_RS0105145 or D449_RS0105140) or (WP_002291120.1 or WP_002291121.1) | -
Purine-Nucleoside Phosphorylase (Deoxyguanosine) | Deoxyguanosine + phosphate <=> 2-Deoxy-D-ribose 1-phosphate + Guanine | cytosol | 2.4.2.1, 2.4.2.4 | (D449_RS0105145 or D449_RS0105140) or (WP_002291120.1 or WP_002291121.1) | -
Purine-Nucleoside Phosphorylase (Deoxyinosine) | Deoxyinosine + phosphate <=> 2-Deoxy-D-ribose 1-phosphate + Hypoxanthine | cytosol | 2.4.2.1, 2.4.2.4 | (D449_RS0105140 or D449_RS0105145) or (WP_002291120.1 or WP_002291121.1) | -
Purine-Nucleoside Phosphorylase (Inosine) | Inosine + phosphate <=> Hypoxanthine + alpha-D-Ribose 1-phosphate | cytosol | 2.4.2.1, 2.4.2.15 | (D449_RS0105145 or D449_RS0105140) or (WP_002291121.1 or WP_002291120.1) | -
Purine nucleoside:orthophosphate ribosyltransferase | Nebularine + phosphate <=> Purine + alpha-D-Ribose 1-phosphate | cytosol | - | WP_002291120.1 or WP_002291121.1 | -
Purine-Nucleoside Phosphorylase (Guanosine) | Guanosine + phosphate <=> Guanine + alpha-D-Ribose 1-phosphate | cytosol | 2.4.2.1, 2.4.2.15 | (D449_RS0105145 or D449_RS0105140) or (WP_002291121.1 or WP_002291120.1) | -
Urate-3-ribonucleoside:orthophosphate D-ribosyltransferase | phosphate + Urate-3-ribonucleoside <=> alpha-D-Ribose 1-phosphate + Urate | cytosol | - | D449_RS0105185 or WP_002291105.1 | -
N-Formiminoglycine hydroxylase | N-Formimidoylglycine <=> 4-Imidazolone + H2O + H+ | cytosol | - | D449_RS0107430 | -
Xanthine hydrolysis | H2O + Xanthine <=> 5-Ureido-4-imidazole carboxylate + H+ | cytosol | - | D449_RS0107430 | -
xanthine phosphoribosyltransferase | 5-Phospho-alpha-D-ribose 1-diphosphate + Xanthine => Diphosphate + Xanthosine 5-phosphate | cytosol | 2.4.2.22, 2.4.2.8 | D449_RS0109320 or (D449_RS0106290 or WP_002292242.1) | -

Genes: D449_RS0106305, D449_RS0106300, tdc, WP_002292510.1, WP_002335695.1, D449_RS0107050, WP_002335577.1, WP_002291135.1, WP_002292807.1, D449_RS0107430, WP_002291120.1, WP_002291121.1, D449_RS0105145, D449_RS0105140, D449_RS0105185, WP_002291105.1, D449_RS0109320, D449_RS0106290, WP_002292242.1